Ether lipid metabolism in Helicobacter pylori UM066
Subsystem of 1321940.5 (emmamglass/PATHGENN), a genome-scale metabolic model of Helicobacter pylori UM066. It holds 3 reactions and 3 genes.
The model file names no subsystems; reactions are grouped by the subsystem or pathway that their identifiers have in BiGG, VMH, KEGG or MetaCyc, so a group may be only a fragment of its pathway.
The model names genes by KEGG entries, such as hmr:Hipma_0927. These are probably homologs, not this organism's own genes.

reaction | equation | compartment | EC | gene rule | PMID
R07385 | Plasmenylethanolamine + H2O <=> Aminoethanol + 2-Acyl-1-(1-alkenyl)-sn-glycero-3-phosphate + H+ | cytosol | 3.1.4.4 | hmr:Hipma_0927 | -
Plasmanylcholine 2-acylhydrolase | 1-Radyl-2-acyl-sn-glycero-3-phosphocholine + H2O <=> Carboxylic acid + 1-Alkyl-sn-glycero-3-phosphocholine + H+ | cytosol | 3.1.1.4 | hex:HPF57_0530 or hpyl:HPOK310_0826 | -
Plasmenylethanolamine 2-acylhydrolase | H2O + Plasmenylethanolamine <=> 1-Alkenylglycerophosphoethanolamine + Carboxylic acid + H+ | cytosol | 3.1.1.4 | hex:HPF57_0530 or hpyl:HPOK310_0826 | -

Genes: hmr:Hipma_0927, hex:HPF57_0530, hpyl:HPOK310_0826